Quek2008 - Genome-scale metabolic network of Mus musculus (ankueken/concordant_complexes): Synthesis and degradation of ketone bodies
Organism: an organism or community that the file does not name
7 reactions.
The model file names no subsystems; reactions are grouped by the subsystem or pathway that their identifiers have in BiGG, VMH, KEGG or MetaCyc, so a group may be only a fragment of its pathway.

1. (R)-3-Hydroxybutanoate:NAD+ oxidoreductase (R01361_mt)
   NAD+_mt [mitochondria] + (R)-3-Hydroxybutanoate_mt [mitochondria] ⇌ NADH_mt [cytosol] + H+_mt [cytosol] + Acetoacetate_mt [cytosol]

2. Succinyl-CoA:3-oxo-acid CoA-transferase (R00410_mt)
   Succinyl-CoA_mt [mitochondria] + Acetoacetate_mt [cytosol] ⇌ Succinate_mt [mitochondria] + Acetoacetyl-CoA_mt [mitochondria]

3. (S)-3-Hydroxy-3-methylglutaryl-CoA acetoacetyl-CoA-lyase (R01978_mt)
   H2O_mt [cytosol] + Acetyl-CoA_mt [mitochondria] + Acetoacetyl-CoA_mt [mitochondria] → CoA_mt [mitochondria] + (S)-3-Hydroxy-3-methylglutaryl-CoA_mt [mitochondria]

4. (S)-3-Hydroxy-3-methylglutaryl-CoA acetoacetate-lyase (R01360_mt)
   (S)-3-Hydroxy-3-methylglutaryl-CoA_mt [mitochondria] → Acetyl-CoA_mt [mitochondria] + Acetoacetate_mt [cytosol]

5. (R)-3-Hydroxybutanoate:NAD+ oxidoreductase (R01361)
   (R)-3-Hydroxybutanoate ⇌ NADH + H+ + Acetoacetate  (cytosol)

6. Succinyl-CoA:3-oxo-acid CoA-transferase (R00410)
   Succinyl-CoA + Acetoacetate ⇌ Succinate + Acetoacetyl-CoA  (cytosol)

7. (S)-3-Hydroxy-3-methylglutaryl-CoA acetoacetyl-CoA-lyase (R01978)
   H2O + Acetyl-CoA + Acetoacetyl-CoA → (S)-3-Hydroxy-3-methylglutaryl-CoA  (cytosol)